AGORA2 Escherichia coli O08: Zeatin biosynthesis
Organism: Escherichia coli O08
3 reactions and 3 genes.

- ATP + Dimethylallyl diphosphate + H+ <-> Isopentenyladenosine-5-triphosphate + Diphosphate in the cytosol. 2-Isopentenyl-diphosphate:ATP delta2-isopentenyltransferase, encoded by WP_000764731.1 or C202_RS08670.
- O-Acetyl-L-serine + trans-Zeatin <-> Acetate + H+ + Lupinate in the cytosol. O-Acetyl-L-serine acetate-lyase (adding N6-substituted adenine), encoded by WP_001109200.1.
- ADP + Dimethylallyl diphosphate + H+ <-> Isopnetenyladenosine-5-diphosphate + Diphosphate in the cytosol. 2-Isopentenyl-diphosphate:ADP delta2-isopentenyltransferase, encoded by WP_000764731.1 or C202_RS08670.